Lipopolysaccharide biosynthesis - Pseudomonas syringae pv. tagetis
KEGG pathway psyi00540
Organism: Pseudomonas syringae pv. tagetis (Prokaryotes > Bacteria > other Gammaproteobacteria > Pseudomonas)
Genes are placed on KEGG's reference pathway by orthology. The organism may not use every step.
Class: Metabolism > Glycan biosynthesis and metabolism

[KDO2-lipid A biosynthesis, Raetz pathway, LpxL-LpxM type (module M00060, partly present)]
1) UDP-N-acetyl-alpha-D-glucosamine => UDP-3-O-(3-hydroxytetradecanoyl)-N-acetylglucosamine. (3R)-3-Hydroxytetradecanoyl-[acyl-carrier protein] + UDP-N-acetyl-alpha-D-glucosamine <=> Acyl-carrier protein + UDP-3-O-(3-hydroxytetradecanoyl)-N-acetylglucosamine (R04567, EC 2.3.1.129). Catalysed by UDP-N-acetylglucosamine acyltransferase: lpxA (MME58_06780).
2) UDP-3-O-(3-hydroxytetradecanoyl)-N-acetylglucosamine => UDP-3-O-(3-hydroxytetradecanoyl)-D-glucosamine. UDP-3-O-(3-hydroxytetradecanoyl)-N-acetylglucosamine + H2O <=> UDP-3-O-(3-hydroxytetradecanoyl)-D-glucosamine + Acetate (R04587, EC 3.5.1.108). Catalysed by UDP-3-O-[3-hydroxymyristoyl] N-acetylglucosamine deacetylase: lpxC (MME58_20935).
3) UDP-3-O-(3-hydroxytetradecanoyl)-D-glucosamine => UDP-2,3-bis(3-hydroxytetradecanoyl)glucosamine. UDP-3-O-(3-hydroxytetradecanoyl)-D-glucosamine + (3R)-3-Hydroxytetradecanoyl-[acyl-carrier protein] <=> UDP-2,3-bis(3-hydroxytetradecanoyl)glucosamine + Acyl-carrier protein (R04550, EC 2.3.1.191). Catalysed by UDP-3-O-[3-hydroxymyristoyl] glucosamine N-acyltransferase: lpxD (MME58_06770).
4) UDP-2,3-bis(3-hydroxytetradecanoyl)glucosamine => Lipid X. UDP-2,3-bis(3-hydroxytetradecanoyl)glucosamine + H2O <=> UMP + Lipid X (R04549, EC 3.6.1.54). Catalysed by UDP-2,3-diacylglucosamine hydrolase: lpxH (MME58_08425).
5) UDP-2,3-bis(3-hydroxytetradecanoyl)glucosamine + Lipid X => Lipid A disaccharide. UDP-2,3-bis(3-hydroxytetradecanoyl)glucosamine + Lipid X <=> UDP + Lipid A disaccharide (R04606, EC 2.4.1.182). Catalysed by lipid-A-disaccharide synthase: lpxB (MME58_06785).
6) Lipid A disaccharide => 2,3,2'3'-Tetrakis(3-hydroxytetradecanoyl)-D-glucosaminyl-1,6-beta-D-glucosamine 1,4'-bisphosphate. ATP + Lipid A disaccharide <=> ADP + 2,3,2'3'-Tetrakis(3-hydroxytetradecanoyl)-D-glucosaminyl-1,6-beta-D-glucosamine 1,4'-bisphosphate (R04657, EC 2.7.1.130). Catalysed by tetraacyldisaccharide 4'-kinase: lpxK (MME58_07950).
7) 2,3,2'3'-Tetrakis(3-hydroxytetradecanoyl)-D-glucosaminyl-1,6-beta-D-glucosamine 1,4'-bisphosphate => 3-Deoxy-D-manno-octulosonyl-lipid IV(A). 2,3,2'3'-Tetrakis(3-hydroxytetradecanoyl)-D-glucosaminyl-1,6-beta-D-glucosamine 1,4'-bisphosphate + CMP-3-deoxy-D-manno-octulosonate <=> 3-Deoxy-D-manno-octulosonyl-lipid IV(A) + CMP (R04658, EC 2.4.99.12). Catalysed by 3-deoxy-D-manno-octulosonic-acid transferase: waaA (MME58_02345).
8) 3-Deoxy-D-manno-octulosonyl-lipid IV(A) => KDO2-lipid IVA. 3-Deoxy-D-manno-octulosonyl-lipid IV(A) + CMP-3-deoxy-D-manno-octulosonate <=> KDO2-lipid IVA + CMP (R05074, EC 2.4.99.13). Catalysed by 3-deoxy-D-manno-octulosonic-acid transferase: waaA.
9) KDO2-lipid IVA => Lauroyl-KDO2-lipid IV(A). Dodecanoyl-[acyl-carrier protein] + KDO2-lipid IVA <=> Lauroyl-KDO2-lipid IV(A) + Acyl-carrier protein (R05146, EC 2.3.1.241). Catalysed by Kdo2-lipid IVA lauroyltransferase/acyltransferase: MME58_07845, MME58_26475.
10) Lauroyl-KDO2-lipid IV(A) => KDO2-lipid A. Reaction R05075. No gene is listed for this step.

[Further reactions]
1-Dephospho-KDO2-lipid A => 1-PEtN-KDO2-lipid A. Phosphatidylethanolamine + 1-Dephospho-KDO2-lipid A <=> Diacylglycerol + 1-PEtN-KDO2-lipid A (R12202, EC 2.7.8.43). Catalysed by lipid A ethanolaminephosphotransferase: MME58_07535.
Undecaprenyl phosphate alpha-L-Ara4N + 2,3,2'3'-Tetrakis(3-hydroxytetradecanoyl)-D-glucosaminyl-1,6-beta-D-glucosamine 1,4'-bisphosphate => Lipid IIA. Undecaprenyl phosphate alpha-L-Ara4N + 2,3,2'3'-Tetrakis(3-hydroxytetradecanoyl)-D-glucosaminyl-1,6-beta-D-glucosamine 1,4'-bisphosphate <=> Lipid IIA + di-trans,poly-cis-Undecaprenyl phosphate (R09773, EC 2.4.2.43). Catalysed by 4-amino-4-deoxy-L-arabinose transferase: arnT (MME58_14010).
Lipid IVB => Deacyl-lipid IVB. Lipid IVB + H2O <=> Deacyl-lipid IVB + (R)-3-Hydroxymyristic acid (R12198, EC 3.1.1.-). Catalysed by lipid A 3-O-deacylase: MME58_04715.
Undecaprenyl phosphate alpha-L-Ara4N + Lipid IVB => Lipid IIB. Undecaprenyl phosphate alpha-L-Ara4N + Lipid IVB <=> Lipid IIB + di-trans,poly-cis-Undecaprenyl phosphate (R12207, EC 2.4.2.43). Catalysed by 4-amino-4-deoxy-L-arabinose transferase: arnT.
2,3,2'3'-Tetrakis(3-hydroxytetradecanoyl)-D-glucosaminyl-1,6-beta-D-glucosamine 1,4'-bisphosphate => Deacyl-lipid IVA. 2,3,2'3'-Tetrakis(3-hydroxytetradecanoyl)-D-glucosaminyl-1,6-beta-D-glucosamine 1,4'-bisphosphate + H2O <=> Deacyl-lipid IVA + (R)-3-Hydroxymyristic acid (R12199, EC 3.1.1.-). Catalysed by lipid A 3-O-deacylase: MME58_04715.
Undecaprenyl phosphate alpha-L-Ara4N + KDO2-lipid A => alpha-Kdo-(2->4)-alpha-Kdo-(2->6)-[4-P-L-Ara4N]-lipid A. KDO2-lipid A + Undecaprenyl phosphate alpha-L-Ara4N <=> alpha-Kdo-(2->4)-alpha-Kdo-(2->6)-[4-P-L-Ara4N]-lipid A + di-trans,poly-cis-Undecaprenyl phosphate (R09781, EC 2.4.2.43). Catalysed by 4-amino-4-deoxy-L-arabinose transferase: arnT.
KDO2-lipid A => KDO2-lipid A 1-(2-aminoethyl diphosphate). Phosphatidylethanolamine + KDO2-lipid A <=> Diacylglycerol + KDO2-lipid A 1-(2-aminoethyl diphosphate) (R11555, EC 2.7.8.43). Catalysed by lipid A ethanolaminephosphotransferase: MME58_07535.
KDO2-lipid A 1-(2-aminoethyl diphosphate) => KDO2-lipid A 1,4'-bis(2-aminoethyl diphosphate). Phosphatidylethanolamine + KDO2-lipid A 1-(2-aminoethyl diphosphate) <=> Diacylglycerol + KDO2-lipid A 1,4'-bis(2-aminoethyl diphosphate) (R11557, EC 2.7.8.43). Catalysed by lipid A ethanolaminephosphotransferase: MME58_07535.
KDO2-lipid A => (S)-2-Hydroxymyristate-modified lipid A. KDO2-lipid A + 2-Oxoglutarate + Oxygen <=> (S)-2-Hydroxymyristate-modified lipid A + Succinate + CO2 (R12210, EC 1.14.11.-). Catalysed by beta-hydroxylase: MME58_07665.
D-Arabinose 5-phosphate => 3-Deoxy-D-manno-octulosonate 8-phosphate. 3-Deoxy-D-manno-octulosonate 8-phosphate + Orthophosphate <=> Phosphoenolpyruvate + D-Arabinose 5-phosphate + H2O (R03254, EC 2.5.1.55). Catalysed by 2-dehydro-3-deoxyphosphooctonate aldolase (KDO 8-P synthase): kdsA (MME58_06815).
3-Deoxy-D-manno-octulosonate 8-phosphate => 3-Deoxy-D-manno-octulosonate. 3-Deoxy-D-manno-octulosonate 8-phosphate + H2O <=> 3-Deoxy-D-manno-octulosonate + Orthophosphate (R03350, EC 3.1.3.45). Catalysed by 3-deoxy-D-manno-octulosonate 8-phosphate phosphatase (KDO 8-P phosphatase): MME58_21165.
3-Deoxy-D-manno-octulosonate => CMP-3-deoxy-D-manno-octulosonate. CTP + 3-Deoxy-D-manno-octulosonate <=> Diphosphate + CMP-3-deoxy-D-manno-octulosonate (R03351, EC 2.7.7.38). Catalysed by 3-deoxy-manno-octulosonate cytidylyltransferase (CMP-KDO synthetase): kdsB (MME58_07960).
Sedoheptulose 7-phosphate <=> D-glycero-beta-D-manno-Heptose 7-phosphate (R05645, EC 5.3.1.28). Catalysed by D-sedoheptulose 7-phosphate isomerase: MME58_21035.
D-glycero-beta-D-manno-Heptose 7-phosphate => D-glycero-beta-D-manno-Heptose 1,7-bisphosphate. ATP + D-glycero-beta-D-manno-Heptose 7-phosphate <=> ADP + D-glycero-beta-D-manno-Heptose 1,7-bisphosphate (R05646, EC 2.7.1.167). Catalysed by D-beta-D-heptose 7-phosphate kinase / D-beta-D-heptose 1-phosphate adenosyltransferase: hldE (MME58_02320).
D-glycero-beta-D-manno-Heptose 1,7-bisphosphate => D-glycero-beta-D-manno-Heptose 1-phosphate. D-glycero-beta-D-manno-Heptose 1,7-bisphosphate + H2O <=> D-glycero-beta-D-manno-Heptose 1-phosphate + Orthophosphate (R05647, EC 3.1.3.82). Catalysed by D-glycero-D-manno-heptose 1,7-bisphosphate phosphatase: gmhB (MME58_26455).
D-glycero-beta-D-manno-Heptose 1-phosphate => ADP-D-glycero-beta-D-manno-heptose. ATP + D-glycero-beta-D-manno-Heptose 1-phosphate <=> Diphosphate + ADP-D-glycero-beta-D-manno-heptose (R05644, EC 2.7.7.70). Catalysed by D-beta-D-heptose 7-phosphate kinase / D-beta-D-heptose 1-phosphate adenosyltransferase: hldE.
Sedoheptulose 7-phosphate <=> D-glycero-alpha-D-manno-Heptose 7-phosphate (R09769, EC 5.3.1.28). Catalysed by D-sedoheptulose 7-phosphate isomerase: MME58_21035.
D-glycero-alpha-D-manno-Heptose 1,7-bisphosphate => D-glycero-alpha-D-manno-Heptose 1-phosphate. D-glycero-alpha-D-manno-Heptose 1,7-bisphosphate + H2O <=> D-glycero-alpha-D-manno-Heptose 1-phosphate + Orthophosphate (R09771, EC 3.1.3.83). Catalysed by D-glycero-D-manno-heptose 1,7-bisphosphate phosphatase: gmhB.
Octadecanoyl-[acyl-carrier protein] + H. pylori KDO2-lipid IVA <=> Stearoyl-KDO2-lipid IVA + Acyl-carrier protein (R12193, EC 2.3.1.-). Catalysed by Kdo2-lipid IVA lauroyltransferase/acyltransferase: MME58_07845, MME58_26475.
D-Arabinose 5-phosphate <=> D-Ribulose 5-phosphate (R01530, EC 5.3.1.13). Catalysed by arabinose-5-phosphate isomerase: MME58_21160.
3-Deoxy-D-manno-octulosonyl-lipid IV(A) + CMP-3-deoxy-D-manno-octulosonate <=> Di[3-deoxy-D-manno-octulosonyl]-lipid IV(A) + CMP (R06285, EC 2.4.99.13). Catalysed by 3-deoxy-D-manno-octulosonic-acid transferase: waaA.

[Other genes on the map]
waaC (MME58_02240): lipopolysaccharide heptosyltransferase I [K02841; EC 2.4.99.23]
waaF (MME58_02235): lipopolysaccharide heptosyltransferase II [K02843; EC 2.4.99.24]
rfaP (MME58_02250): lipopolysaccharide core heptose(I) kinase RfaP [K02848; EC 2.7.1.235]
MME58_02245: glycosyltransferase family 4 protein [K02844; EC 2.4.1.-]
